One subsystem of Path2Models BMID000000140428, a genome-scale metabolic model of Brucella melitensis biotype 1 (strain 16M / ATCC 23456 / NCTC 10094): 31 reactions and 31 genes.
The model assigns no subsystems; reactions are grouped by the KEGG pathway of their KEGG reaction, so a group may be only a fragment of its pathway. Arrows are two-way because the pipeline did not curate directions.

reaction | equation | compartment | EC | gene rule | PMID
GDP-L-fucose:NADP+ 4-oxidoreductase (3,5-epimerizing) | H(+) + GDP-4-dehydro-6-deoxy-alpha-D-mannose(2-) + NADPH <-> GDP-beta-L-fucose(2-) + NADP(+) | intracellular | 1.1.1.271 | BME_RS14345 or BMEII0850 | -
UDP-N-acetylmuramate:NADP+ oxidoreductase | H(+) + UDP-N-acetyl-3-O-(1-carboxylatovinyl)-alpha-D-glucosamine + NADPH <-> NADP(+) + UDP-N-acetyl-alpha-D-muramate | intracellular | 1.1.1.158 | murB | -
UDP-N-acetylmuramate:NADP+ oxidoreductase | H(+) + NADH(2-) + UDP-N-acetyl-3-O-(1-carboxylatovinyl)-alpha-D-glucosamine <-> UDP-N-acetyl-alpha-D-muramate + NAD(+) | intracellular | 1.1.1.158 | murB | -
UDP-glucose:NAD+ 6-oxidoreductase | H2O + UDP-D-glucose(2-) + 2 NAD(+) <-> 3 H(+) + 2 NADH(2-) + UDP-alpha-D-glucuronate(3-) | intracellular | 1.1.1.22 | BME_RS13760 | -
GDP-mannose 4,6-hydro-lyase (GDP-4-dehydro-6-deoxy-D-mannose-forming) | H2O + GDP-4-dehydro-6-deoxy-alpha-D-mannose(2-) <-> GDP-alpha-D-mannose | intracellular | 4.2.1.47 | gmd or wbkC or gmd | -
GTP:alpha-D-mannose-1-phosphate guanylyltransferase | H(+) + GTP + alpha-D-mannose 1-phosphate(2-) <-> diphosphate(3-) + GDP-alpha-D-mannose | intracellular | 2.7.7.13 | BME_RS07020 or BME_RS10035 or BME_RS14600 | -
GDP:D-mannose-1-phosphate guanylyltransferase | H(+) + GDP-alpha-D-mannose + phosphate <-> H(+) + GDP(2-) + alpha-D-mannose 1-phosphate(2-) | intracellular | 2.7.7.22 | BME_RS07020 or BME_RS10035 or BME_RS14600 | -
D-mannose 6-phosphate 1,6-phosphomutase | alpha-D-mannose 1-phosphate(2-) <-> D-mannopyranose 6-phosphate(2-) | intracellular | 5.4.2.8 | BME_RS07025 or BME_RS14595 | -
Protein-N(pai)-phosphohistidine:sugar N(pai)-phosphotransferase | 2 H(+) + D-mannopyranose 6-phosphate(2-) + Protein histidine <-> D-mannopyranose + Protein N(pi)-phospho-L-histidine | intracellular | 2.7.1.69 | BME_RS10060 | -
ATP:D-mannose 6-phosphotransferase | H(+) + D-mannopyranose 6-phosphate(2-) + ADP <-> D-mannopyranose + ATP | intracellular | 2.7.1.1, 2.7.1.7 | BME_RS10060 | -
D-mannose-6-phosphate aldose-ketose-isomerase | beta-D-fructofuranose 6-phosphate(2-) <-> D-mannopyranose 6-phosphate(2-) | intracellular | 5.3.1.8 | BME_RS07015 | -
UTP:alpha-D-glucose-1-phosphate uridylyltransferase | H(+) + diphosphate(3-) + UDP-D-glucose(2-) <-> H(+) + UTP (3-) + alpha-D-glucose 1-phosphate(2-) | intracellular | 2.7.7.9 | galU | -
alpha-D-Glucose 1-phosphate 1,6-phosphomutase | alpha-D-glucose 6-phosphate(2-) <-> alpha-D-glucose 1-phosphate(2-) | intracellular | 5.4.2.10, 5.4.2.2, 5.4.2.5, 5.4.2.6, 5.4.2.8 | BME_RS09350 | -
CTP:alpha-D-glucose-1-phosphate cytidylyltransferase | H(+) + diphosphate(3-) + CDP-D-glucose(2-) <-> H(+) + CTP(3-) + alpha-D-glucose 1-phosphate(2-) | intracellular | 2.7.7.33 | BME_RS14240 | -
UTP:N-acetyl-alpha-D-glucosamine-1-phosphate uridylyltransferase | H(+) + diphosphate(3-) + UDP-N-acetyl-alpha-D-glucosamine(2-) <-> H(+) + UTP (3-) + N-acetyl-alpha-D-glucosamine 1-phosphate(2-) | intracellular | 2.7.7.23 | glmU | -
Acetyl-CoA:D-glucosamine-1-phosphate N-acetyltransferase | H(+) + CoA + N-acetyl-alpha-D-glucosamine 1-phosphate(2-) <-> acetyl-CoA(4-) + alpha-D-glucosamine 1-phosphate(1-) | intracellular | 2.3.1.157 | glmU | -
acetyl-CoA:D-glucosamine-6-phosphate N-acetyltransferase | H(+) + CoA + N-acetyl-D-glucosamine 6-phosphate <-> acetyl-CoA(4-) + 2-ammonio-2-deoxy-D-glucopyranose 6-phosphate(1-) | intracellular | 2.3.1.4 | nagA | -
L-glutamine:D-fructose-6-phosphate isomerase (deaminating) | L-glutamine zwitterion + beta-D-fructofuranose 6-phosphate(2-) <-> 2-ammonio-2-deoxy-D-glucopyranose 6-phosphate(1-) + L-glutamate | intracellular | 2.6.1.16 | glmS | -
N-Acetyl-D-glucosamine-6-phosphate amidohydrolase | H2O + N-acetyl-D-glucosamine 6-phosphate <-> acetate + 2-ammonio-2-deoxy-D-glucopyranose 6-phosphate(1-) | intracellular | 3.5.1.25 | nagA | -
D-Glucosamine 1-phosphate 1,6-phosphomutase | alpha-D-glucosamine 1-phosphate(1-) <-> 2-ammonio-2-deoxy-D-glucopyranose 6-phosphate(1-) | intracellular | 5.4.2.10, 5.4.2.2 | glmM | -
D-glucosamine-6-phosphate aminohydrolase (ketol isomerizing) | H2O + 2-ammonio-2-deoxy-D-glucopyranose 6-phosphate(1-) <-> NH4(+) + beta-D-fructofuranose 6-phosphate(2-) | intracellular | 3.5.99.6 | glmS | -
alpha-D-Glucose 6-phosphate ketol-isomerase | beta-D-fructofuranose 6-phosphate(2-) <-> alpha-D-glucose 6-phosphate(2-) | intracellular | 5.3.1.9 | pgi | -
ATP:alpha-D-glucose 6-phosphotransferase | H(+) + alpha-D-glucose 6-phosphate(2-) + ADP <-> ATP + alpha-D-glucose | intracellular | 2.7.1.1, 2.7.1.2 | BME_RS11420 | -
Polyphosphate:D-glucose 6-phosphotransferase | an oligophosphate + alpha-D-glucose <-> an oligophosphate + alpha-D-glucose 6-phosphate(2-) | intracellular | 2.7.1.63 | BME_RS11420 | -
ATP:D-fructose 6-phosphotransferase | H(+) + ADP + beta-D-fructofuranose 6-phosphate(2-) <-> beta-D-fructofuranose + ATP | intracellular | 2.7.1.1, 2.7.1.4 | BME_RS08830 or BME_RS09075 | -
UDP-glucose 4-epimerase | UDP-D-glucose(2-) <-> UDP-alpha-D-galactose | intracellular | 5.1.3.2 | galE or BME_RS06230 or galE | -
D-Mannitol:NAD+ 2-oxidoreductase | H(+) + N-acetyl-D-glucosamine 6-phosphate + ADP <-> N-acetyl-D-glucosamine + ATP | intracellular | 2.7.1.59 | BME_RS11055 or BME_RS13890 | -
chitobiose N-acetylglucosaminohydrolase | N,N'-diacetylchitobiose + H2O <-> 2 N-acetyl-D-glucosamine | intracellular | 3.2.1.52 | nagZ | -
Phosphoenolpyruvate:UDP-N-acetyl-D-glucosamine 1-carboxyvinyl-transferase | UDP-N-acetyl-alpha-D-glucosamine(2-) + phosphoenolpyruvate <-> UDP-N-acetyl-3-O-(1-carboxylatovinyl)-alpha-D-glucosamine + phosphate | intracellular | 2.5.1.7 | murA | -
N-Acetyl-D-glucosamine 6-phosphate 2-epimerase | N-acetyl-D-glucosamine 6-phosphate <-> N-acetyl-D-mannosamine-6-phosphate | intracellular | 5.1.3.9 | BME_RS14380 | -
ATP:N-acyl-D-mannosamine 6-phosphotransferase | H(+) + N-acetyl-D-mannosamine-6-phosphate + ADP <-> ATP + N-acetyl-alpha-D-mannosamine | intracellular | 2.7.1.59, 2.7.1.60 | BME_RS14380 | -

Subsystem: Amino sugar and nucleotide sugar metabolism